Tyrosine metabolism in Spiroplasma kunkelii CR2-3x
Subsystem of KBase model GCF_001274875.1, a genome-scale metabolic model of Spiroplasma kunkelii CR2-3x. It holds 4 reactions.
The model file names no subsystems; reactions are grouped by the subsystem or pathway that their identifiers have in BiGG, VMH, KEGG or MetaCyc, so a group may be only a fragment of its pathway.

- Pyruvate + H+ + Fumarate → H2O + 3-Fumarylpyruvate in the cytosol. 3-fumarylpyruvate fumarylhydrolase (EC 3.7.1.-, 3.7.1.20, 3.7.1.5), no gene assigned.
- 3-Fumarylpyruvate → Maleylpyruvate in the cytosol. 3-Maleylpyruvate cis-trans-isomerase (EC 5.2.1.2, 5.2.1.4), no gene assigned.
- H+ + Maleylpyruvate → O2 + Gentisate in the cytosol. Gentisate:oxygen 1,2-oxidoreductase (decyclizing) (EC 1.13.11.4), no gene assigned.
- NH3 + Pyruvate + Phenol → H2O + L-Tyrosine in the cytosol. L-tyrosine phenol-lyase (deaminating; pyruvate-forming) (EC 4.1.99.2), no gene assigned.